Citric acid cycle in Escherichia coli P0305260 7
Subsystem of AGORA2 Escherichia coli P0305260 7, a genome-scale metabolic model of Escherichia coli P0305260 7, version 2.01. It holds 23 reactions and 34 genes.

1. aconitase (half-reaction A, Citrate hydro-lyase), EC 4.2.1.3
   Citrate ⇌ cis-Aconitate + H2O  (cytosol)
   Genes: ECP03052607_RS00535 or (ECP03052607_RS07300 and ECP03052607_RS07300)
   MetaNetX MNXR443

2. aconitase (half-reaction B, Isocitrate hydro-lyase), EC 4.2.1.3
   cis-Aconitate + H2O ⇌ Isocitrate  (cytosol)
   Genes: ECP03052607_RS00535 or (ECP03052607_RS07300 and ECP03052607_RS07300)
   MetaNetX MNXR30609

3. isocitrate dehydrogenase NAD irreversible
   Isocitrate + NAD+ → 2-Oxoglutarate + CO2 + NADH  (cytosol)

4. 2-oxoglutarate dehydrogenase, EC 1.2.4.2
   2-Oxoglutarate + H+ + Thiamine diphosphate → 3-Carboxy-1-hydroxypropyl-ThPP + CO2  (cytosol)
   Genes: 1116081.3.103_13.peg or 1116081.3.757_11.peg or 1116081.3.758_12.peg
   MetaNetX MNXR70375

5. 3-Carboxy-1-hydroxypropyl-ThPP:lipoamide, EC 1.2.4.2
   3-Carboxy-1-hydroxypropyl-ThPP + lipoamide ⇌ S-Succinyldihydrolipoamide + Thiamine diphosphate  (cytosol)
   Genes: 1116081.3.103_13.peg or 1116081.3.757_11.peg or 1116081.3.758_12.peg
   MetaNetX MNXR79613

6. Isocitrate Dehydrogenase (NADP), EC 1.1.1.42
   Isocitrate + NADP+ → 2-Oxoglutarate + CO2 + NADPH  (cytosol)
   Genes: 1116081.3.1277_7.peg

7. Isocitrate lyase, EC 4.1.3.1
   Isocitrate → glyoxylate + Succinate  (cytosol)
   Genes: 1116081.3.4260_41.peg
   MetaNetX MNXR31733

8. succinate dehydrogenase
   FAD + Succinate → FADH2 + Fumarate  (cytosol)

9. fumarate reductase, EC 1.3.99.1
   Fumarate + Menaquinol 8 → Menaquinone 8 + Succinate  (cytosol)
   Genes: 1116081.3.4432_26.peg or 1116081.3.4433_24.peg or 1116081.3.4435_22.peg
   MetaNetX MNXR26704

10. succinate dehydrogenase (irreversible) (menaquinone8)
   Menaquinone 8 + Succinate → Fumarate + Menaquinol 8  (cytosol)
   Genes: 1116081.3.753_29.peg or 1116081.3.754_33.peg

11. fumarate reductase, EC 1.3.99.1
   2-Demethylmenaquinol 8 + Fumarate → 2-Demethylmenaquinone 8 + Succinate  (cytosol)
   Genes: 1116081.3.4432_26.peg or 1116081.3.4433_24.peg or 1116081.3.4435_22.peg
   MetaNetX MNXR69006

12. succinate dehydrogenase (irreversible), EC 1.3.5.2
   Ubiquinone-8 + Succinate → Fumarate + Ubiquinol-8  (cytosol)
   Genes: 1116081.3.753_29.peg or 1116081.3.754_33.peg
   MetaNetX MNXR69008

13. fumarate reductase, EC 1.3.99.1
   Fumarate + Ubiquinol-8 → Ubiquinone-8 + Succinate  (cytosol)

14. succinyl-CoA synthetase (ADP-forming), EC 6.2.1.5
   ATP + CoA + Succinate ⇌ ADP + phosphate + Succinyl-CoA  (cytosol)
   Genes: 1116081.3.759_21.peg or 1116081.3.760_20.peg
   MetaNetX MNXR4958

15. succinyl-CoA:enzyme N6-(dihydrolipoyl)lysine S-succinyltransferase, irreversible
   dihydrolipoamide + Succinyl-CoA → S-Succinyldihydrolipoamide + CoA  (cytosol)
   Genes: 1116081.3.103_13.peg or 1116081.3.757_11.peg or 1116081.3.758_12.peg

16. Fumarase, EC 4.2.1.2
   Fumarate + H2O ⇌ L-malate  (cytosol)
   Genes: 1116081.3.1704_36.peg or 1116081.3.1705_34.peg or 1116081.3.4400_35.peg or 1116081.3.4418_36.peg
   Rhea 12463; KEGG R01082; MetaNetX MNXR99705

17. (S)-Malate:FAD oxidoreductase, irreversible
   FAD + L-malate → FADH2 + Oxaloacetate  (cytosol)
   Genes: ECP03052607_RS12230

18. Malate Dehydrogenase, EC 1.1.1.299, 1.1.1.37
   L-malate + NAD+ ⇌ H+ + NADH + Oxaloacetate  (cytosol)
   Genes: 1116081.3.3436_38.peg or 1116081.3.849_38.peg
   Rhea 21435; KEGG R00342; MetaNetX MNXR101439

19. Oxaloacetate synthase, reversible, EC 2.3.3.1, 2.3.3.3, 4.1.3.7
   Citrate + CoA + H+ ⇌ Acetyl-CoA + H2O + Oxaloacetate  (cytosol)
   Genes: 1116081.3.752.peg
   MetaNetX MNXR1298

20. phosphoenolpyruvate carboxykinase, EC 4.1.1.49
   ATP + Oxaloacetate → ADP + CO2 + Phosphoenolpyruvate  (cytosol)

21. malic enzyme (NAD), EC 1.1.1.38
   L-malate + NAD+ → CO2 + NADH + Pyruvate  (cytosol)
   Genes: ECP03052607_RS08095 or ECP03052607_RS24095
   MetaNetX MNXR3470

22. Citrate Lyase, EC 4.1.3.6
   Citrate → Acetate + Oxaloacetate  (cytosol)
   Genes: ECP03052607_RS03310 or ECP03052607_RS03305 or ECP03052607_RS03315
   Rhea 10763; KEGG R00362; MetaNetX MNXR96731

23. succinate dehyrdogenase, EC 1.3.99.1
   FADH2 + Ubiquinone-8 ⇌ FAD + Ubiquinol-8  (cytosol)
   Genes: ((ECP03052607_RS03865 or ECP03052607_RS22800 or ECP03052607_RS22530) and (ECP03052607_RS03870 or ECP03052607_RS22525)) or ECP03052607_RS03855 or ECP03052607_RS03860
   MetaNetX MNXR84240

Genes: 1116081.3.103_13.peg, 1116081.3.757_11.peg, 1116081.3.758_12.peg, ECP03052607_RS00535, ECP03052607_RS07300, ECP03052607_RS03310, ECP03052607_RS03305, ECP03052607_RS03315, 1116081.3.4432_26.peg, 1116081.3.4433_24.peg, 1116081.3.4435_22.peg, 1116081.3.1704_36.peg, 1116081.3.1705_34.peg, 1116081.3.4400_35.peg, 1116081.3.4418_36.peg, 1116081.3.1277_7.peg, 1116081.3.4260_41.peg, ECP03052607_RS12230, 1116081.3.3436_38.peg, 1116081.3.849_38.peg, ECP03052607_RS08095, ECP03052607_RS24095, 1116081.3.752.peg, ECP03052607_RS03865, ECP03052607_RS22800, ECP03052607_RS22530, ECP03052607_RS03870, ECP03052607_RS22525, ECP03052607_RS03855, ECP03052607_RS03860, 1116081.3.753_29.peg, 1116081.3.754_33.peg, 1116081.3.759_21.peg, 1116081.3.760_20.peg